Biosynthesis of unsaturated fatty acids in Saccharomyces cerevisiae S288C
Subsystem of The Consensus Genome-Scale Metabolic Model of Yeast (hongzhonglu/digital_cell_course), a genome-scale metabolic model of Saccharomyces cerevisiae S288C. It holds 30 reactions and 7 genes.

1. elongase I (3-oxotetradecanoyl-CoA), EC 2.3.1.199
   lauroyl-CoA + malonyl-CoA + H+ → CO2 + CoA + 3-oxotetradecanoyl-CoA  (endoplasmic reticulum membrane)
   Genes: ELO1
   Evidence: PMID 22345606

2. B-ketoacyl-CoA reductase ((S)-3-hydroxytetradecanoyl-CoA), EC 1.1.1.330
   H+ + 3-oxotetradecanoyl-CoA + NADPH → NADP(+) + (S)-3-hydroxytetradecanoyl-CoA  (endoplasmic reticulum membrane)
   Genes: IFA38
   Evidence: PMID 22345606

3. B-hydroxyacyl-CoA dehydratase (trans-tetradec-2-enoyl-CoA), EC 4.2.1.134
   (S)-3-hydroxytetradecanoyl-CoA ⇌ H2O + trans-tetradec-2-enoyl-CoA  (endoplasmic reticulum membrane)
   Genes: PHS1
   Evidence: PMID 22345606

4. trans-2-enoyl-CoA reductase (n-C14:0CoA), EC 1.3.1.93
   H+ + NADPH + trans-tetradec-2-enoyl-CoA → myristoyl-CoA + NADP(+)  (endoplasmic reticulum membrane)
   Genes: TSC13
   Evidence: PMID 22345606

5. elongase I (3-oxopalmitoyl-CoA), EC 2.3.1.199
   malonyl-CoA + H+ + myristoyl-CoA → CO2 + CoA + 3-oxopalmitoyl-CoA  (endoplasmic reticulum membrane)
   Genes: ELO1
   Evidence: PMID 22345606

6. B-ketoacyl-CoA reductase ((S)-3-hydroxypalmitoyl-CoA), EC 1.1.1.330
   H+ + 3-oxopalmitoyl-CoA + NADPH → NADP(+) + (S)-3-hydroxypalmitoyl-CoA  (endoplasmic reticulum membrane)
   Genes: IFA38
   Evidence: PMID 22345606

7. B-hydroxyacyl-CoA dehydratase (trans-hexadec-2-enoyl-CoA), EC 4.2.1.134
   (S)-3-hydroxypalmitoyl-CoA ⇌ H2O + trans-hexadec-2-enoyl-CoA  (endoplasmic reticulum membrane)
   Genes: PHS1
   Evidence: PMID 22345606

8. trans-2-enoyl-CoA reductase (n-C16:0CoA), EC 1.3.1.93
   H+ + NADPH + trans-hexadec-2-enoyl-CoA → palmitoyl-CoA + NADP(+)  (endoplasmic reticulum membrane)
   Genes: TSC13
   Evidence: PMID 22345606

9. palmitoyl-CoA desaturase (n-C16:0CoA -> n-C16:1CoA), ER membrane, EC 1.14.19.1
   H+ + palmitoyl-CoA + oxygen + NADH → 2 H2O + palmitoleoyl-CoA(4-) + NAD  (endoplasmic reticulum membrane)
   Genes: OLE1
   Evidence: PMID 22345606

10. B-ketoacyl-CoA reductase (3-hydroxyoctadecanoyl-CoA), EC 1.1.1.330
   H+ + 3-oxooctadecanoyl-CoA + NADPH → NADP(+) + 3-hydroxyoctadecanoyl-CoA  (endoplasmic reticulum membrane)
   Genes: IFA38
   Evidence: PMID 22345606

11. B-hydroxyacyl-CoA dehydratase (trans-octadec-2-enoyl-CoA), EC 4.2.1.134
   3-hydroxyoctadecanoyl-CoA ⇌ H2O + trans-octadec-2-enoyl-CoA  (endoplasmic reticulum membrane)
   Genes: PHS1
   Evidence: PMID 22345606

12. trans-2-enoyl-CoA reductase (n-C18:0CoA), EC 1.3.1.93
   H+ + NADPH + trans-octadec-2-enoyl-CoA → stearoyl-CoA + NADP(+)  (endoplasmic reticulum membrane)
   Genes: TSC13
   Evidence: PMID 22345606

13. elongase II or III (3-oxoicosanoyl-CoA), EC 2.3.1.199
   malonyl-CoA + H+ + stearoyl-CoA → CO2 + CoA + 3-oxoicosanoyl-CoA  (endoplasmic reticulum membrane)
   Genes: ELO2 or ELO3
   Evidence: PMID 22345606

14. B-ketoacyl-CoA reductase (3-hydroxyicosanoyl-CoA), EC 1.1.1.330
   H+ + 3-oxoicosanoyl-CoA + NADPH → NADP(+) + 3-hydroxyicosanoyl-CoA  (endoplasmic reticulum membrane)
   Genes: IFA38
   Evidence: PMID 22345606

15. B-hydroxyacyl-CoA dehydratase (trans-icos-2-enoyl-CoA), EC 4.2.1.134
   3-hydroxyicosanoyl-CoA ⇌ H2O + trans-icos-2-enoyl-CoA  (endoplasmic reticulum membrane)
   Genes: PHS1
   Evidence: PMID 22345606

16. trans-2-enoyl-CoA reductase (n-C20:0CoA), EC 1.3.1.93
   H+ + NADPH + trans-icos-2-enoyl-CoA → icosanoyl-CoA + NADP(+)  (endoplasmic reticulum membrane)
   Genes: TSC13
   Evidence: PMID 22345606

17. elongase II or III (3-oxodocosanoyl-CoA), EC 2.3.1.199
   malonyl-CoA + H+ + icosanoyl-CoA → CO2 + CoA + 3-oxodocosanoyl-CoA  (endoplasmic reticulum membrane)
   Genes: ELO2 or ELO3
   Evidence: PMID 22345606

18. B-ketoacyl-CoA reductase (3-hydroxydocosanoyl-CoA), EC 1.1.1.330
   H+ + 3-oxodocosanoyl-CoA + NADPH → NADP(+) + 3-hydroxydocosanoyl-CoA  (endoplasmic reticulum membrane)
   Genes: IFA38
   Evidence: PMID 22345606

19. B-hydroxyacyl-CoA dehydratase (trans-docos-2-enoyl-CoA), EC 4.2.1.134
   3-hydroxydocosanoyl-CoA ⇌ H2O + trans-docos-2-enoyl-CoA  (endoplasmic reticulum membrane)
   Genes: PHS1
   Evidence: PMID 22345606

20. trans-2-enoyl-CoA reductase (n-C22:0CoA), EC 1.3.1.93
   H+ + NADPH + trans-docos-2-enoyl-CoA → docosanoyl-CoA + NADP(+)  (endoplasmic reticulum membrane)
   Genes: TSC13
   Evidence: PMID 22345606

21. elongase II or III (3-oxotetracosanoyl-CoA), EC 2.3.1.199
   malonyl-CoA + H+ + docosanoyl-CoA → CO2 + CoA + 3-oxotetracosanoyl-CoA  (endoplasmic reticulum membrane)
   Genes: ELO2 or ELO3
   Evidence: PMID 22345606

22. B-ketoacyl-CoA reductase (3-hydroxytetracosanoyl-CoA), EC 1.1.1.330
   H+ + 3-oxotetracosanoyl-CoA + NADPH → NADP(+) + 3-hydroxytetracosanoyl-CoA  (endoplasmic reticulum membrane)
   Genes: IFA38
   Evidence: PMID 22345606
   Note: MetaNetX ID curated (PR #220)

23. B-hydroxyacyl-CoA dehydratase (trans-tetracos-2-enoyl-CoA), EC 4.2.1.134
   3-hydroxytetracosanoyl-CoA → H2O + trans-tetracos-2-enoyl-CoA  (endoplasmic reticulum membrane)
   Genes: PHS1
   Evidence: PMID 22345606
   Note: MetaNetX ID curated (PR #220) | rxnDirection curated (PR #227)

24. trans-2-enoyl-CoA reductase (n-C24:0CoA), EC 1.3.1.93
   H+ + NADPH + trans-tetracos-2-enoyl-CoA → tetracosanoyl-CoA + NADP(+)  (endoplasmic reticulum membrane)
   Genes: TSC13
   Evidence: PMID 22345606

25. elongase III (3-oxohexacosanoyl-CoA), EC 2.3.1.199
   malonyl-CoA + H+ + tetracosanoyl-CoA → CO2 + CoA + 3-oxohexacosanoyl-CoA  (endoplasmic reticulum membrane)
   Genes: ELO3
   Evidence: PMID 22345606

26. B-ketoacyl-CoA reductase ((S)-3-hydroxyhexacosanoyl-CoA), EC 1.1.1.330
   H+ + 3-oxohexacosanoyl-CoA + NADPH → NADP(+) + (S)-3-hydroxyhexacosanoyl-CoA  (endoplasmic reticulum membrane)
   Genes: IFA38
   Evidence: PMID 22345606

27. B-hydroxyacyl-CoA dehydratase (trans-hexacos-2-enoyl-CoA), EC 4.2.1.134
   (S)-3-hydroxyhexacosanoyl-CoA ⇌ H2O + trans-hexacos-2-enoyl-CoA  (endoplasmic reticulum membrane)
   Genes: PHS1
   Evidence: PMID 22345606

28. trans-2-enoyl-CoA reductase (n-C26:0CoA), EC 1.3.1.93
   H+ + NADPH + trans-hexacos-2-enoyl-CoA → NADP(+) + hexacosanoyl-CoA  (endoplasmic reticulum membrane)
   Genes: TSC13
   Evidence: PMID 22345606

29. stearoyl-CoA desaturase (n-C18:0CoA -> n-C18:1CoA), ER membrane, EC 1.14.19.1
   H+ + stearoyl-CoA + oxygen + NADH → 2 H2O + NAD + oleoyl-CoA  (endoplasmic reticulum membrane)
   Genes: OLE1
   Evidence: PMID 22345606

30. palmitoyl-CoA hydrolase, EC 3.1.2.-, 3.1.2.2
   H2O + trans-2,cis-9-octadecadienoyl-CoA → CoA + H+ + (9Z,12Z)-octadecadienoate  (cytoplasm)
   Note: metabolites observed in metabolomics data (PR #156)